One subsystem of Clostridium difficile R20291 (csbl/Jenior_CdifficileGENRE_2021), a genome-scale metabolic model of Clostridioides difficile R20291: 7 reactions and 7 genes.
The model file names no subsystems; reactions are grouped by the subsystem or pathway that their identifiers have in BiGG, VMH, KEGG or MetaCyc, so a group may be only a fragment of its pathway.

1. Isocitrate:NAD+ oxidoreductase (decarboxylating), EC 1.1.1.286, 1.1.1.41
   NAD + Isocitrate => NADH + CO2 + 2-Oxoglutarate  (cytosol)
   Genes: 645463.3.peg.823

2. isocitrate hydro-lyase (cis-aconitate-forming), EC 4.2.1.3
   Isocitrate <=> H2O + cis-Aconitate  (cytosol)
   Genes: 645463.3.peg.822

3. citrate hydro-lyase (cis-aconitate-forming), EC 4.2.1.3, 4.2.1.4
   Citrate <=> H2O + cis-Aconitate  (cytosol)
   Genes: 645463.3.peg.822

4. acetyl-CoA:oxaloacetate C-acetyltransferase (thioester-hydrolysing), EC 2.3.3.1, 2.3.3.16, 2.3.3.3
   H2O + Acetyl-CoA + Oxaloacetate => CoA + H+ + Citrate  (cytosol)
   Genes: 645463.3.peg.904 or 645463.3.peg.3147

5. Fumarate hydratase, EC 4.2.1.2
   H2O + Fumarate <=> L-Malate  (cytosol)
   Genes: 645463.3.peg.918 and 645463.3.peg.919

6. Succinyl-CoA synthase, EC 2.8.3.18
   Acetyl-CoA + Succinate <=> Acetate + 2 H+ + Succinyl-CoA  (cytosol)
   Genes: 645463.3.peg.2250

7. Succinate:CoA ligase (ADP-forming), EC 6.2.1.5
   ATP + CoA + Succinate => ADP + Phosphate + 2 H+ + Succinyl-CoA  (cytosol)

Genes: 645463.3.peg.823, 645463.3.peg.822, 645463.3.peg.904, 645463.3.peg.3147, 645463.3.peg.918, 645463.3.peg.919, 645463.3.peg.2250

Subsystem: Citrate cycle (TCA cycle)